Path2Models BMID000000140542: genome-scale metabolic model of Bacillus atrophaeus (strain 1942)
Generated automatically from KEGG and MetaCyc with the SuBliMinaL Toolbox for the Path2Models project (PMID 24180668). The file also holds 1928 placeholder transport steps without genes, one for each metabolite, which are not listed.

The model has 2031 reactions, 3795 metabolites and 1561 genes. Metabolites by compartment: intracellular 1881, extracellular 1881, biomass 33.
The model assigns no subsystems; reactions are grouped by the KEGG pathway of their KEGG reaction, so a group may be only a fragment of its pathway. Arrows are two-way because the pipeline did not curate directions.

Subsystems (reactions, genes):
- Reactions with no subsystem: 791, 502
- Purine metabolism: 98, 124
- Pyrimidine metabolism: 73, 78
- Arginine and proline metabolism: 54, 94
- Amino sugar and nucleotide sugar metabolism: 48, 69
- Cysteine and methionine metabolism: 48, 58
- Glycolysis / Gluconeogenesis: 46, 72
- Pyruvate metabolism: 45, 76
- Fatty acid biosynthesis: 44, 25
- Methane metabolism: 35, 60
- Pentose phosphate pathway: 35, 49
- Glycine, serine and threonine metabolism: 34, 59
- Butanoate metabolism: 33, 49
- Carbon fixation pathways in prokaryotes: 32, 63
- Glyoxylate and dicarboxylate metabolism: 32, 48
- Alanine, aspartate and glutamate metabolism: 30, 64
- Phenylalanine, tyrosine and tryptophan biosynthesis: 30, 44
- Folate biosynthesis: 29, 30
- One carbon pool by folate: 28, 24
- Valine, leucine and isoleucine degradation: 27, 38
- Citrate cycle (TCA cycle): 26, 41
- Starch and sucrose metabolism: 26, 34
- Galactose metabolism: 26, 19
- Propanoate metabolism: 26, 34
- Aminoacyl-tRNA biosynthesis: 26, 53
- Fatty acid degradation: 25, 27
- Valine, leucine and isoleucine biosynthesis: 24, 29
- Nicotinate and nicotinamide metabolism: 24, 20
- Glycerophospholipid metabolism: 23, 37
- Fructose and mannose metabolism: 22, 28
- Carbon fixation in photosynthetic organisms: 20, 35
- Pantothenate and CoA biosynthesis: 20, 42
- Porphyrin and chlorophyll metabolism: 20, 34
- Inositol phosphate metabolism: 19, 20
- Fatty acid elongation: 19, 11
- Ubiquinone and other terpenoid-quinone biosynthesis: 19, 20
- Nitrogen metabolism: 19, 38
- Lysine biosynthesis: 18, 31
- Histidine metabolism: 18, 32
- Pentose and glucuronate interconversions: 17, 27
- Terpenoid backbone biosynthesis: 17, 25
- Biotin metabolism: 17, 20
- Glycerolipid metabolism: 16, 23
- Peptidoglycan biosynthesis: 16, 24
- Thiamine metabolism: 16, 21
- Vitamin B6 metabolism: 16, 9
- Glutathione metabolism: 14, 16
- Lysine degradation: 14, 18
- Sulfur metabolism: 14, 23
- Phenylalanine metabolism: 14, 17
- Ascorbate and aldarate metabolism: 13, 20
- Riboflavin metabolism: 13, 14
- Aminobenzoate degradation: 11, 12
- Selenocompound metabolism: 11, 18
- Tryptophan metabolism: 10, 16
- beta-Alanine metabolism: 10, 17
- alpha-Linolenic acid metabolism: 10, 10
- Biosynthesis of unsaturated fatty acids: 9, 13
- Streptomycin biosynthesis: 9, 14
- Benzoate degradation: 8, 14
- Chloroalkane and chloroalkene degradation: 8, 9
- D-Glutamine and D-glutamate metabolism: 7, 28
- Taurine and hypotaurine metabolism: 6, 16
- Tyrosine metabolism: 6, 6
- C5-Branched dibasic acid metabolism: 6, 13
- D-Arginine and D-ornithine metabolism: 6, 1
- Xylene degradation: 6, 7
- Steroid degradation: 6, 0
- Synthesis and degradation of ketone bodies: 5, 8
- Cyanoamino acid metabolism: 5, 12
- Tropane, piperidine and pyridine alkaloid biosynthesis: 5, 4
- Glucosinolate biosynthesis: 4, 7
- D-Alanine metabolism: 4, 12
- Polyketide sugar unit biosynthesis: 4, 8
- Lipoic acid metabolism: 4, 4
- Carotenoid biosynthesis: 4, 2
- Sesquiterpenoid and triterpenoid biosynthesis: 4, 3
- Biosynthesis of siderophore group nonribosomal peptides: 3, 10
- Geraniol degradation: 3, 2
- Butirosin and neomycin biosynthesis: 3, 4
- Arachidonic acid metabolism: 3, 4
- Retinol metabolism: 3, 5
- Penicillin and cephalosporin biosynthesis: 2, 4
- Novobiocin biosynthesis: 2, 4
- Isoquinoline alkaloid biosynthesis: 2, 2
- Dioxin degradation: 2, 5
- Naphthalene degradation: 2, 2
- Primary bile acid biosynthesis: 2, 1
- Steroid biosynthesis: 2, 1
- Atrazine degradation: 1, 6
- Caprolactam degradation: 1, 5
- Benzoxazinoid biosynthesis: 1, 3
- Biosynthesis of vancomycin group antibiotics: 1, 2
- Tetracycline biosynthesis: 1, 6
- Aflatoxin biosynthesis: 1, 6
- Chlorocyclohexane and chlorobenzene degradation: 1, 1
- Zeatin biosynthesis: 1, 1
- N-Glycan biosynthesis: 1, 1
- Phosphonate and phosphinate metabolism: 1, 1
- Biosynthesis of ansamycins: 1, 1
- Limonene and pinene degradation: 1, 4
- Ethylbenzene degradation: 1, 1
- Bisphenol degradation: 1, 1
- Toluene degradation: 1, 2
- Biosynthesis of type II polyketide products: 1, 1
- Linoleic acid metabolism: 1, 2

Biomass reaction BIOMASS_REACTION: glycine + L-tyrosine zwitterion + L-aspartate(1-) + L-lysinium(1+) + L-threonine zwitterion + L-isoleucine zwitterion + L-leucine zwitterion + L-valine zwitterion + L-argininium(1+) + L-asparagine zwitterion + glutamate(1-) + L-glutamine zwitterion + L-proline + L-histidine zwitterion + L-alanine zwitterion + L-serine + L-cysteine zwitterion + L-methionine zwitterion + L-phenylalanine + L-tryptophan zwitterion + AMP + GMP(3-) + CMP + UMP(2-) + dAMP + dGMP(2-) + dCMP(2-) + dTMP + glycogen + ATP => ADP + phosphate + biomass